Butanoate metabolism in Bacillus cereus 95
Subsystem of AGORA2 Bacillus cereus 95, a genome-scale metabolic model of Bacillus cereus 95, version 2.01. It holds 13 reactions and 26 genes.

1. Acetyl-CoA:acetoacetyl-CoA transferase, reversible (ACACCTr), EC 2.8.3.8
   Acetoacetyl-CoA + Acetate <=> Acetoacetate + Acetyl-CoA  (cytosol)
   Genes: BCERE0016_RS11225 and BCERE0016_RS11220

2. (R)-3-Hydroxybutanoate:NAD+ oxidoreductase (BDH), EC 1.1.1.30
   (R)-3-hydroxybutyrate + NAD+ <=> Acetoacetate + H+ + NADH  (cytosol)
   Genes: BCERE0016_RS20935 or WP_000258436.1

3. acetoin dehydrogenase complex (ACTNDH), EC 2.3.1.190
   (R)-Acetoin + CoA + NAD+ <=> Acetaldehyde + Acetyl-CoA + H+ + NADH  (cytosol)
   Genes: BCERE0016_RS13460 and BCERE0016_RS13475 and BCERE0016_RS13465 and BCERE0016_RS13470

4. Acetyl-CoA:butyrate-CoA transferase, reversible (BUTCTr), EC 2.8.3.8
   Acetate + Butanoyl-CoA <=> Acetyl-CoA + Butyrate  (cytosol)
   Genes: BCERE0016_RS11225 and BCERE0016_RS11220

5. Butyrate kinase, reversible (BUTKr), EC 2.7.2.7
   ATP + Butyrate <=> ADP + Butanoyl phosphate  (cytosol)
   Genes: WP_000115773.1 or BCERE0016_RS20260

6. acetolactate decarboxylase (ACLDC), EC 4.1.1.5
   (S)-2-Acetolactate + H+ => (R)-Acetoin + CO2  (cytosol)
   Genes: BCERE0016_RS03740 or WP_000215037.1

7. R R butanediol dehydrogenase (BTDD_RR), EC 1.1.1.4
   R R 2 3 Butanediol + NAD+ <=> (R)-Acetoin + H+ + NADH  (cytosol)
   Genes: BCERE0016_RS03465

8. Glutaconyl-1-CoA carboxy-lyase (GLUTACCOACL)
   Glutaconoyl-CoA <=> crotonoyl-CoA(4-) + CO2  (cytosol)
   Genes: WP_002036395.1

9. acyl-CoA dehydrogenase (butanoyl-CoA) (ACOAD1), EC 1.3.8.1
   crotonoyl-CoA(4-) + H+ + NADH <=> Butanoyl-CoA + NAD+  (cytosol)
   Genes: BCERE0016_RS14790 or BCERE0016_RS26425 or BCERE0016_RS26430 or BCERE0016_RS11495 or BCERE0016_RS25045

10. acyl-CoA dehydrogenase (butanoyl-CoA) (ACOAD1fi)
   Butanoyl-CoA + FAD => crotonoyl-CoA(4-) + FADH2  (cytosol)
   Genes: BCERE0016_RS12150

11. Hydroxymethylglutaryl-CoA lyase (HMGL), EC 4.1.3.4
   Hydroxymethylglutaryl-CoA => Acetoacetate + Acetyl-CoA  (cytosol)
   Genes: BCERE0016_RS12135 or WP_000775424.1

12. acetoacetyl-CoA reductase reversible (PHPB2i)
   Acetoacetyl-CoA + H+ + NADPH => (S)-3-hydroxybutanoyl-CoA(4-) + NADP+  (cytosol)
   Genes: (WP_000538860.1 or BCERE0016_RS15105 or BCERE0016_RS26435 or WP_000236684.1) or (WP_000538860.1 or BCERE0016_RS15105 or BCERE0016_RS26435 or WP_000236684.1)

13. (S,S)-Butane-2,3-diol:NAD+ oxidoreductase (SBTDOX), EC 1.1.1.76
   (S,S)-2,3-Butanediol + NAD+ <=> (S)-Acetoin + H+ + NADH  (cytosol)
   Genes: BCERE0016_RS03465